28035.8 (emmamglass/ProbioticsAndWomensHealth): Valine, leucine and isoleucine biosynthesis
Organism: Staphylococcus lugdunensis
16 reactions and 9 genes.
The model file names no subsystems; reactions are grouped by the subsystem or pathway that their identifiers have in BiGG, VMH, KEGG or MetaCyc, so a group may be only a fragment of its pathway.
The model names genes by KEGG entries, such as slg:SLGD_00964. These are probably homologs, not this organism's own genes.

1. (2R,3S)-3-isopropylmalate:NAD+ oxidoreductase (rxn37956_c), EC 1.1.1.85
   NAD + 3-Isopropylmalate ⇌ NADH + 2-isopropyl-3-oxosuccinate + H+  (cytosol)
   Genes: slg:SLGD_00964

2. (R)-2,3-Dihydroxy-3-methylbutanoate:NADP+ oxidoreductase (rxn31783_c), EC 1.1.1.86
   NADP + 2,3-Dihydroxy-isovalerate ⇌ NADPH + H+ + 2-Oxo-3-hydroxyisovalerate  (cytosol)
   Genes: slg:SLGD_00966

3. (S)-2-Acetolactate methylmutase (rxn32500_c), EC 1.1.1.86, 5.4.99.3
   (2S)-2-hydroxy-2-methyl-3-oxobutanoate ⇌ 2-Oxo-3-hydroxyisovalerate  (cytosol)
   Genes: slg:SLGD_00966

4. (R)-2,3-Dihydroxy-3-methylpentanoate:NADP+ oxidoreductase (rxn31982_c), EC 1.1.1.86
   2,3-Dihydroxy-3-methylvalerate + NADP ⇌ NADPH + H+ + (R)-3-Hydroxy-3-methyl-2-oxopentanoate  (cytosol)
   Genes: slg:SLGD_00966

5. (S)-2-Aceto-2-hydroxybutanoate:NADP+ oxidoreductase (isomerizing) (rxn32798_c), EC 1.1.1.86, 5.4.99.3
   2-Aceto-2-hydroxybutanoate ⇌ (R)-3-Hydroxy-3-methyl-2-oxopentanoate  (cytosol)
   Genes: slg:SLGD_00966

6. (R)-2-Methylmalate Hydro-Lyase (rxn32196_c), EC 4.2.1.35
   D-Citramalate ⇌ H2O + Citraconate  (cytosol)
   Genes: slg:SLGD_00963 or slg:SLGD_00962

7. 2-methylmaleate hydratase (rxn33387_c)
   Citraconate + H2O ⇌ D-erythro-3-Methylmalate  (cytosol)
   Genes: slg:SLGD_00963 or slg:SLGD_00962

8. (2R,3S)-3-methylmalate:NAD+ oxidoreductase (rxn32091_c), EC 1.1.1.85
   D-erythro-3-Methylmalate + NAD → 2-Oxobutyrate + NADH + CO2  (cytosol)
   Genes: slg:SLGD_00964

9. Acetolactate Synthase (rxn27667_c), EC 2.2.1.6
   Pyruvate + H+ + 2-Oxobutyrate ⇌ CO2 + 2-Aceto-2-hydroxybutanoate  (cytosol)
   Genes: slg:SLGD_00968 or slg:SLGD_00399 or slg:SLGD_00967

10. Isopropylmalate Isomerase (rxn33015_c), EC 4.2.1.33
   3-Isopropylmalate ⇌ H2O + 2-Isopropylmaleate  (cytosol)
   Genes: slg:SLGD_00963 or slg:SLGD_00962

11. Isopropylmalate Isomerase (rxn27543_c), EC 4.2.1.33
   2-Isopropylmalate ⇌ 2-Isopropylmaleate + H2O  (cytosol)
   Genes: slg:SLGD_00963 or slg:SLGD_00962

12. (S)-2-acetolactate pyruvate-lyase (carboxylating) (rxn30334_c), EC 2.2.1.6, 4.1.3.18
   2 Pyruvate + H+ → CO2 + (2S)-2-hydroxy-2-methyl-3-oxobutanoate  (cytosol)
   Genes: slg:SLGD_00968 or slg:SLGD_00399 or slg:SLGD_00967

13. (R)-2,3-Dihydroxy-3-methylbutanoate:NADP+ oxidoreductase (isomerizing) (rxn35351_c), EC 1.1.1.86
   (2S)-2-hydroxy-2-methyl-3-oxobutanoate + NADPH + H+ ⇌ (2R)-2,3-dihydroxy-3-methylbutanoate + NADP  (cytosol)
   Genes: slg:SLGD_00966

14. (R)-2,3-Dihydroxy-3-methylbutanoate hydro-lyase (rxn35527_c), EC 4.2.1.9
   (2R)-2,3-dihydroxy-3-methylbutanoate → H2O + 3-Methyl-2-oxobutanoate  (cytosol)
   Genes: slg:SLGD_00969

15. 2-Isopropylmalate Synthase (rxn30151_c), EC 2.3.3.13, 4.1.3.12
   3-Methyl-2-oxobutanoate + H2O + Acetyl-CoA → CoA + H+ + 2-Isopropylmalate  (cytosol)
   Genes: sln:SLUG_10030

16. Dihydroxy-Acid Dehydratase (rxn27818_c), EC 4.2.1.9
   2,3-Dihydroxy-3-methylvalerate → 3MOP + H2O  (cytosol)
   Genes: slg:SLGD_00969

Genes: slg:SLGD_00964, slg:SLGD_00966, slg:SLGD_00963, slg:SLGD_00962, slg:SLGD_00968, slg:SLGD_00399, slg:SLGD_00967, sln:SLUG_10030, slg:SLGD_00969